Pathway: Tyrosine metabolism - Micrococcus sp. HOU01
KEGG pathway micu00350
Organism: Micrococcus sp. HOU01 (Prokaryotes > Bacteria > Actinomycetota > Micrococcus)
The steps and any description are KEGG's general ones. This genome's genes are matched to them by orthology.
Only part of this genome's gene assignments is listed here.
Class: Metabolism > Amino acid metabolism

## Reactions
  L-Tyrosine <=> 3-(4-Hydroxyphenyl)pyruvate. L-Tyrosine + 2-Oxoglutarate <=> 3-(4-Hydroxyphenyl)pyruvate + L-Glutamate (R00734, EC 2.6.1.1, 2.6.1.9). Catalysed by aspartate aminotransferase: SOY78_03805; histidinol-phosphate aminotransferase: SOY78_08930.
  2-Hydroxy-5-carboxymethylmuconate semialdehyde <=> 5-Carboxymethyl-2-hydroxymuconate. 2-Hydroxy-5-carboxymethylmuconate semialdehyde + NAD+ + H2O <=> 5-Carboxymethyl-2-hydroxymuconate + NADH + H+ (R04418, EC 1.2.1.60). Catalysed by 5-carboxymethyl-2-hydroxymuconic-semialdehyde dehydrogenase: hpaE (SOY78_02570).
  3,4-Dihydroxyphenylethyleneglycol <=> 3,4-Dihydroxymandelaldehyde. 3,4-Dihydroxyphenylethyleneglycol + NAD+ <=> 3,4-Dihydroxymandelaldehyde + NADH + H+ (R04880, EC 1.1.1.1). Catalysed by alcohol dehydrogenase, propanol-preferring: adhP (SOY78_01890).
